A KEGG organism pathway
Organism: Nocardioides sp. Arc9.136 (Prokaryotes > Bacteria > Actinomycetota > Nocardioides)
The steps and any description are KEGG's general ones. This genome's genes are matched to them by orthology.
Only part of this genome's gene assignments is listed here.

[Reactions]
* 3-Cyano-L-alanine => gamma-Glutamyl-beta-cyanoalanine. 3-Cyano-L-alanine + L-Glutamate <=> gamma-Glutamyl-beta-cyanoalanine + H2O (R03970, EC 2.3.2.2). Catalysed by gamma-glutamyltranspeptidase / glutathione hydrolase: ggt (OSR43_03825).
* 3-Aminopropiononitrile => gamma-Glutamyl-beta-aminopropiononitrile. 3-Aminopropiononitrile + L-Glutamate <=> gamma-Glutamyl-beta-aminopropiononitrile + H2O (R03971, EC 2.3.2.2). Catalysed by gamma-glutamyltranspeptidase / glutathione hydrolase: ggt.
* Glycine <=> L-Serine. 5,10-Methylenetetrahydrofolate + Glycine + H2O <=> Tetrahydrofolate + L-Serine (R00945, EC 2.1.2.1). Catalysed by glycine hydroxymethyltransferase: OSR43_12605.

The pathway described above: Cyanoamino acid metabolism - Nocardioides sp. Arc9.136
KEGG pathway nocr00460
Class: Metabolism > Metabolism of other amino acids
